One subsystem of Generated by homology with MetaCyc database (JunGeng/Microbiota-D3), a genome-scale metabolic model of Eggerthella lenta DSM 2243: 4 reactions and 1 gene.

- (24E)-3alpha,7alpha-dihydroxy-5beta-cholest-24-enoyl-CoA + H2O => (24R,25R)-3alpha,7alpha,24-trihydroxy-5beta-cholestanoyl CoA in the system. (24E)-3alpha,7alpha-dihydroxy-5beta-cholest-24-enoyl-CoA hydratase (EC 4.2.1.107), encoded by WP_015760805.1.
- (24R,25R)-3alpha,7alpha,24-trihydroxy-5beta-cholestanoyl CoA + NAD+ => 3alpha,7alpha-dihydroxy-24-oxo-5beta-cholestanoyl CoA + NADH + H+ in the system. (24R,25R)-3alpha,7alpha,24-trihydroxy-5beta-cholestanoyl-CoA dehydrogenase, encoded by WP_015760805.1.
- (24R,25R)-3alpha,7alpha,12alpha,24-tetrahydroxy-5beta-cholestanoyl CoA + NAD+ => 3alpha,7alpha,12alpha-trihydroxy-24-oxo-5-beta-cholestanoyl CoA + NADH + H+ in the system. (24R,25R)-3alpha,7alpha,12alpha,24-tetrahydroxy-5beta-cholestanoyl-CoA dehydrogenase, encoded by WP_015760805.1.
- (24R,25R)-3alpha,7alpha,12alpha,24-tetrahydroxy-5beta-cholestanoyl CoA <=> (24E)-3alpha,7alpha,12alpha-trihydroxy-5beta-cholest-24-enoyl-CoA + H2O in the system. (24E)-3alpha,7alpha,12alpha-trihydroxy-5beta-cholest-24-enoyl-CoA hydratase (EC 4.2.1.107), encoded by WP_015760805.1.

Subsystem: bile acid biosynthesis, neutral pathway